C20 prostanoid biosynthesis in Thalassiosira pseudonana
Subsystem of 16bestgem Thalassiosira pseudonana, a genome-scale metabolic model of Thalassiosira pseudonana. It holds 5 reactions and 10 genes.

- a reduced two electron carrier + arachidonate + 2 dioxygen => prostaglandin H2 + H2O + an oxidized electron carrier in the cytosol. (5Z,8Z,11Z,14Z)-icosa-5,8,11,14-tetraenoate,hydrogen-donor:oxygen oxidoreductase, encoded by THAPSDRAFT_267958.
- prostaglandin H2 => prostaglandin D2 in the cytosol. (5Z,13E)-(15S)-9alpha,11alpha-Epidioxy-15-hydroxyprosta-5,13-, encoded by (THAPSDRAFT_269866) or (THAPSDRAFT_264121) or (THAPSDRAFT_268449).
- prostaglandin H2 => prostaglandin E2 in the cytosol. (5Z,13E)-(15S)-9alpha,11alpha-Epidioxy-15-hydroxyprosta-5,13-, encoded by (THAPSDRAFT_2160) or (THAPS_6816) or (THAPSDRAFT_37642).
- NADPH + prostaglandin E2 + H+ => prostaglandin F2α + NADP+ in the cytosol. (5Z,13E)-(15S)-9alpha,11alpha,15-trihydroxyprosta-5,13-, encoded by (THAPSDRAFT_5514) or (THAPSDRAFT_11951).
- a reduced thioredoxin + prostaglandin H2 => an oxidized thioredoxin + prostaglandin F2α in the cytosol. prostamide F synthase, encoded by THAPSDRAFT_5715.

Genes: THAPSDRAFT_269866, THAPSDRAFT_264121, THAPSDRAFT_268449, THAPSDRAFT_2160, THAPS_6816, THAPSDRAFT_37642, THAPSDRAFT_5514, THAPSDRAFT_11951, THAPSDRAFT_267958, THAPSDRAFT_5715